A KEGG organism pathway
Organism: Limnoglobus roseus (Prokaryotes > Bacteria > Planctomycetota > Limnoglobus) (part 2 of 2)
Genes are placed on KEGG's reference pathway by orthology. The organism may not use every step.

## Further reactions
  L-Glutamate <=> L-Glutamine. 2 L-Glutamate + NADP+ <=> L-Glutamine + 2-Oxoglutarate + NADPH + H+ (R00114, EC 1.4.1.13). Catalysed by glutamate synthase (NADPH) small chain: gltD.
  L-Glutamate <=> 2-Oxoglutarate. L-Glutamate + NAD+ + H2O <=> 2-Oxoglutarate + Ammonia + NADH + H+ (R00243, EC 1.4.1.3). Catalysed by glutamate dehydrogenase (NAD(P)+): PX52LOC_02633.
  2-Oxoglutarate <=> Succinyl-CoA. 2-Oxoglutarate + CoA + NAD+ <=> Succinyl-CoA + CO2 + NADH + H+ (R08549, EC 1.2.1.105). Catalysed by 2-oxoglutarate dehydrogenase E1 component: PX52LOC_06034; dihydrolipoyl dehydrogenase: lpdA_1, lpdA_2; 2-oxoglutarate dehydrogenase E2 component (dihydrolipoamide succinyltransferase): PX52LOC_06033.
  4-Aminobutanoate <=> Succinate semialdehyde. 4-Aminobutanoate + 2-Oxoglutarate <=> Succinate semialdehyde + L-Glutamate (R01648, EC 2.6.1.19). Catalysed by 4-aminobutyrate aminotransferase / (S)-3-amino-2-methylpropionate transaminase / 5-aminovalerate transaminase: PX52LOC_02305.
  L-Glutamate <=> L-Glutamyl-tRNA(Glu). tRNA(Glu) + L-Glutamate + ATP <=> L-Glutamyl-tRNA(Glu) + Diphosphate + AMP (R05578, EC 6.1.1.17). Catalysed by glutamyl-tRNA synthetase: PX52LOC_06880.
  L-Glutamyl-tRNA(Glu) <=> (S)-4-Amino-5-oxopentanoate. L-Glutamyl-tRNA(Glu) + NADPH + H+ <=> (S)-4-Amino-5-oxopentanoate + tRNA(Glu) + NADP+ (R04109, EC 1.2.1.70). Catalysed by glutamyl-tRNA reductase: PX52LOC_02063.
  (S)-4-Amino-5-oxopentanoate <=> 5-Aminolevulinate. 5-Aminolevulinate <=> (S)-4-Amino-5-oxopentanoate (R02272, EC 5.4.3.8). Catalysed by glutamate-1-semialdehyde 2,1-aminomutase: PX52LOC_04158, PX52LOC_05277.
  5-Aminolevulinate <=> Porphobilinogen. 2 5-Aminolevulinate <=> Porphobilinogen + 2 H2O (R00036, EC 4.2.1.24). Catalysed by porphobilinogen synthase: PX52LOC_00694.
  Porphobilinogen <=> Hydroxymethylbilane. 4 Porphobilinogen + H2O <=> Hydroxymethylbilane + 4 Ammonia (R00084, EC 2.5.1.61). Catalysed by hydroxymethylbilane synthase: PX52LOC_03085.
  Hydroxymethylbilane <=> Uroporphyrinogen III. Hydroxymethylbilane <=> Uroporphyrinogen III + H2O (R03165, EC 4.2.1.75). Catalysed by uroporphyrinogen III methyltransferase / synthase: cobA_2 (PX52LOC_02886).
  Uroporphyrinogen III <=> Precorrin 2. 2 S-Adenosyl-L-methionine + Uroporphyrinogen III <=> 2 S-Adenosyl-L-homocysteine + Precorrin 2 (R03194, EC 2.1.1.107). Catalysed by uroporphyrin-III C-methyltransferase: cobA_1 (PX52LOC_00368); uroporphyrinogen III methyltransferase / synthase: cobA_2.
  Isocitrate <=> 2-Oxoglutarate. Isocitrate + NAD+ <=> 2-Oxoglutarate + CO2 + NADH + H+ (R00709, EC 1.1.1.41). Catalysed by isocitrate dehydrogenase (NAD+): PX52LOC_05439, PX52LOC_05448.
  3-Phospho-D-glycerate <=> 3-Phosphonooxypyruvate. 3-Phospho-D-glycerate + NAD+ <=> 3-Phosphonooxypyruvate + NADH + H+ (R01513, EC 1.1.1.95). Catalysed by D-3-phosphoglycerate dehydrogenase / 2-oxoglutarate reductase: PX52LOC_02787, PX52LOC_06022.
  D-Fructose 6-phosphate <=> D-Erythrose 4-phosphate. D-Fructose 6-phosphate + Orthophosphate <=> Acetyl phosphate + D-Erythrose 4-phosphate + H2O (R00761, EC 4.1.2.22). Catalysed by xylulose-5-phosphate/fructose-6-phosphate phosphoketolase: PX52LOC_03702, PX52LOC_03789, PX52LOC_07447.
  D-Fructose 6-phosphate <=> D-Fructose 1,6-bisphosphate. Diphosphate + D-Fructose 6-phosphate <=> Orthophosphate + D-Fructose 1,6-bisphosphate (R00764, EC 2.7.1.90). Catalysed by ATP-dependent phosphofructokinase / diphosphate-dependent phosphofructokinase: PX52LOC_00875.
  D-Ribose 5-phosphate <=> 5-Phospho-alpha-D-ribose 1-diphosphate. ATP + D-Ribose 5-phosphate <=> AMP + 5-Phospho-alpha-D-ribose 1-diphosphate (R01049, EC 2.7.6.1). Catalysed by ribose-phosphate pyrophosphokinase: PX52LOC_03466.
  L-Serine <=> O-Acetyl-L-serine. L-Serine + Acetyl-CoA <=> O-Acetyl-L-serine + CoA (R00586, EC 2.3.1.30). Catalysed by serine O-acetyltransferase: PX52LOC_01083.
  Hydrogen sulfide + O-Acetyl-L-serine <=> Acetate + L-Cysteine. O-Acetyl-L-serine + Hydrogen sulfide <=> L-Cysteine + Acetate (R00897, EC 2.5.1.47). Catalysed by cysteine synthase: PX52LOC_03132, cysK (PX52LOC_04312).
  L-Serine <=> 5,10-Methylenetetrahydromethanopterin. L-Serine + 5,6,7,8-Tetrahydromethanopterin <=> 5,10-Methylenetetrahydromethanopterin + Glycine + H2O (R09099, EC 2.1.2.1). Catalysed by glycine hydroxymethyltransferase: glyA.
  5,10-Methylenetetrahydromethanopterin <=> 5,10-Methenyltetrahydromethanopterin. 5,10-Methylenetetrahydromethanopterin + NADP+ <=> 5,10-Methenyltetrahydromethanopterin + NADPH (R08059, EC 1.5.1.-). Catalysed by methylenetetrahydrofolate/methylenetetrahydromethanopterin dehydrogenase (NADP+): PX52LOC_00082.
  2-Phospho-D-glycerate <=> 3-Phospho-D-glycerate (R01518, EC 5.4.2.12). Catalysed by 2,3-bisphosphoglycerate-independent phosphoglycerate mutase: PX52LOC_01457, PX52LOC_08202.
  alpha-D-Glucose 6-phosphate <=> beta-D-Fructose 6-phosphate (R02740, EC 5.3.1.9). Catalysed by glucose-6-phosphate isomerase: PX52LOC_00820, PX52LOC_08201.
  Maleylpyruvate <=> 3-Fumarylpyruvate (R03868, EC 5.2.1.4). Catalysed by maleylpyruvate isomerase: PX52LOC_00560.
  4-Hydroxybenzoate <=> Phenol. 4-Hydroxybenzoate <=> Phenol + CO2 (R01238, EC 4.1.1.61). Catalysed by flavin prenyltransferase: PX52LOC_04316.
  3,4-Dihydroxybenzoate <=> 3-Carboxy-cis,cis-muconate. 3,4-Dihydroxybenzoate + Oxygen <=> 3-Carboxy-cis,cis-muconate (R01631, EC 1.13.11.3). Catalysed by protocatechuate 3,4-dioxygenase, beta subunit: PX52LOC_05029, PX52LOC_07349.
  2,3-Dihydroxytoluene <=> 2-Hydroxy-6-keto-2,4-heptadienoate. 2,3-Dihydroxytoluene + Oxygen <=> 2-Hydroxy-6-keto-2,4-heptadienoate (R04089, EC 1.13.11.2). Catalysed by catechol 2,3-dioxygenase: PX52LOC_03366.
  Formylmethanofuran <=> Formate. Formylmethanofuran + H2O <=> Formate + Methanofuran (R08060, EC 1.2.7.12). Catalysed by formylmethanofuran dehydrogenase subunit A: PX52LOC_07050; formylmethanofuran dehydrogenase subunit B: PX52LOC_07049; formylmethanofuran dehydrogenase subunit C: PX52LOC_05026.
  Formaldehyde <=> 5,10-Methylenetetrahydromethanopterin. 5,6,7,8-Tetrahydromethanopterin + Formaldehyde <=> 5,10-Methylenetetrahydromethanopterin + H2O (R08058, EC 4.2.1.147). Catalysed by 5,6,7,8-tetrahydromethanopterin hydro-lyase: PX52LOC_00083, fae (PX52LOC_07250).
  D-Gluconic acid <=> 6-Phospho-D-gluconate. ATP + D-Gluconic acid <=> ADP + 6-Phospho-D-gluconate (R01737, EC 2.7.1.12). Catalysed by gluconokinase: PX52LOC_07383.
  L-Aspartate 4-semialdehyde <=> (2S,4S)-4-Hydroxy-2,3,4,5-tetrahydrodipicolinate. L-Aspartate 4-semialdehyde + Pyruvate <=> (2S,4S)-4-Hydroxy-2,3,4,5-tetrahydrodipicolinate + H2O (R10147, EC 4.3.3.7). Catalysed by 4-hydroxy-tetrahydrodipicolinate synthase: PX52LOC_01581.
  3-Hydroxypimeloyl-CoA <=> 3-Oxopimeloyl-CoA. 3-Hydroxypimeloyl-CoA + NAD+ <=> 3-Oxopimeloyl-CoA + NADH + H+ (R05305, EC 1.1.1.35). Catalysed by 3-hydroxyacyl-CoA dehydrogenase / enoyl-CoA hydratase / 3-hydroxybutyryl-CoA epimerase: PX52LOC_02896.
  D-Tagaturonate <=> D-Fructuronate (R11624, EC 5.1.2.7). Catalysed by tagaturonate epimerase: PX52LOC_02760.
  Xanthine <=> Urate. Xanthine + NAD+ + H2O <=> Urate + NADH + H+ (R02103, EC 1.17.1.4). Catalysed by xanthine dehydrogenase YagR molybdenum-binding subunit: yagR (PX52LOC_07769); xanthine dehydrogenase YagS FAD-binding subunit: yagS (PX52LOC_07768); xanthine dehydrogenase YagT iron-sulfur-binding subunit: yagT (PX52LOC_07767).
  Ammonia <=> L-Glutamine. ATP + L-Glutamate + Ammonia <=> ADP + Orthophosphate + L-Glutamine (R00253, EC 6.3.1.2). Catalysed by glutamine synthetase: glnA (PX52LOC_00090), PX52LOC_02610.
  Acrylic acid <=> Acrylamide. Acrylic acid + Ammonia <=> Acrylamide + H2O (R05551, EC 3.5.1.4). Catalysed by amidase: PX52LOC_00561.
  3'-Phosphoadenylyl sulfate <=> Adenylyl sulfate. 3'-Phosphoadenylyl sulfate + H2O <=> Adenylyl sulfate + Orthophosphate (R00508, EC 3.1.3.7). Catalysed by 3'(2'), 5'-bisphosphate nucleotidase: PX52LOC_02662; bifunctional oligoribonuclease and PAP phosphatase NrnA: PX52LOC_03016.
  Thiosulfate <=> Sulfite. Thiosulfate + Cyanide ion <=> Sulfite + Thiocyanate (R01931, EC 2.8.1.1). Catalysed by thiosulfate/3-mercaptopyruvate sulfurtransferase: PX52LOC_05103; thiosulfate sulfurtransferase: PX52LOC_05902.
  UDP-glucose <=> UDP-glucuronate. UDP-glucose + H2O + 2 NAD+ <=> UDP-glucuronate + 2 NADH + 2 H+ (R00286, EC 1.1.1.22). Catalysed by UDPglucose 6-dehydrogenase: PX52LOC_03146.
  Ethanol <=> Acetaldehyde. Ethanol + NADP+ <=> Acetaldehyde + NADPH + H+ (R00746, EC 1.1.1.2). Catalysed by alcohol/geraniol dehydrogenase (NADP+): PX52LOC_02726; alcohol dehydrogenase (NADP+): PX52LOC_03451.
  Ethanol <=> Acetaldehyde. Ethanol + NAD+ <=> Acetaldehyde + NADH + H+ (R00754, EC 1.1.1.1). Catalysed by alcohol dehydrogenase: PX52LOC_01574.
  D-Glucose 1-phosphate <=> alpha-D-Glucose. D-Glucose 1-phosphate + H2O <=> alpha-D-Glucose + Orthophosphate (R00947, EC 3.1.3.10). Catalysed by glucose-1-phosphatase: PX52LOC_04218.
  alpha-D-Glucose <=> beta-D-Glucose (R01602, EC 5.1.3.3). Catalysed by aldose 1-epimerase: PX52LOC_04899, PX52LOC_05089.
  beta-D-Glucose <=> D-Glucono-1,5-lactone. beta-D-Glucose + NAD+ <=> D-Glucono-1,5-lactone + NADH + H+ (R01520, EC 1.1.1.47). Catalysed by glucose 1-dehydrogenase: PX52LOC_01950, PX52LOC_06863.
  D-Glucono-1,5-lactone <=> D-Gluconic acid. D-Glucono-1,5-lactone + H2O <=> D-Gluconic acid (R01519, EC 3.1.1.17). Catalysed by gluconolactonase: PX52LOC_00345, PX52LOC_02614, PX52LOC_02724, PX52LOC_04333.
  beta-D-Glucose <=> D-Glucono-1,5-lactone. beta-D-Glucose + NADP+ <=> D-Glucono-1,5-lactone + NADPH + H+ (R01521, EC 1.1.1.47). Catalysed by glucose 1-dehydrogenase: PX52LOC_01950, PX52LOC_06863.
  beta-D-Glucose <=> beta-D-Glucose 6-phosphate. ATP + beta-D-Glucose <=> ADP + beta-D-Glucose 6-phosphate (R01600, EC 2.7.1.2). Catalysed by glucokinase: PX52LOC_06461, PX52LOC_06463, PX52LOC_06816.
  beta-D-Glucose <=> beta-D-Glucose 6-phosphate. Polyphosphate + beta-D-Glucose <=> Polyphosphate + beta-D-Glucose 6-phosphate (R02187, EC 2.7.1.63). Catalysed by polyphosphate glucokinase: PX52LOC_07460.
  alpha-D-Glucose <=> alpha-D-Glucose 6-phosphate. ATP + alpha-D-Glucose <=> ADP + alpha-D-Glucose 6-phosphate (R01786, EC 2.7.1.2). Catalysed by glucokinase: PX52LOC_06461, PX52LOC_06463, PX52LOC_06816.
  alpha-D-Glucose <=> alpha-D-Glucose 6-phosphate. Polyphosphate + alpha-D-Glucose <=> Polyphosphate + alpha-D-Glucose 6-phosphate (R02189, EC 2.7.1.63). Catalysed by polyphosphate glucokinase: PX52LOC_07460.
  D-Glucose 1-phosphate <=> alpha-D-Glucose 6-phosphate (R00959, EC 5.4.2.2). Catalysed by phosphoglucomutase: PX52LOC_04148.
  myo-Inositol <=> 2,4,6/3,5-Pentahydroxycyclohexanone. myo-Inositol + NAD+ <=> 2,4,6/3,5-Pentahydroxycyclohexanone + NADH + H+ (R01183, EC 1.1.1.18). Catalysed by myo-inositol 2-dehydrogenase / D-chiro-inositol 1-dehydrogenase: PX52LOC_05497, PX52LOC_06607.
  D-Glucuronate <=> D-Fructuronate (R01482, EC 5.3.1.12). Catalysed by glucuronate isomerase: PX52LOC_06872.
  Pyridoxamine <=> Pyridoxal. Pyridoxamine + H2O + Oxygen <=> Pyridoxal + Ammonia + Hydrogen peroxide (R01710, EC 1.4.3.5). Catalysed by pyridoxamine 5'-phosphate oxidase: PX52LOC_06110.
  Pyridoxine <=> Pyridoxal. Pyridoxine + Oxygen <=> Pyridoxal + Hydrogen peroxide (R01711, EC 1.4.3.5). Catalysed by pyridoxamine 5'-phosphate oxidase: PX52LOC_06110.
  O-Phospho-L-homoserine <=> L-Threonine. O-Phospho-L-homoserine + H2O <=> L-Threonine + Orthophosphate (R01466, EC 4.2.3.1). Catalysed by threonine synthase: thrC (PX52LOC_00141), PX52LOC_01298, PX52LOC_02569.
  L-Threonine <=> Glycine. L-Threonine <=> Glycine + Acetaldehyde (R00751, EC 4.1.2.48). Catalysed by threonine aldolase: PX52LOC_05193.
  L-Homoserine <=> L-Aspartate 4-semialdehyde. L-Homoserine + NAD+ <=> L-Aspartate 4-semialdehyde + NADH + H+ (R01773, EC 1.1.1.3). Catalysed by homoserine dehydrogenase: PX52LOC_02715.
  L-Homoserine <=> L-Aspartate 4-semialdehyde. L-Homoserine + NADP+ <=> L-Aspartate 4-semialdehyde + NADPH + H+ (R01775, EC 1.1.1.3). Catalysed by homoserine dehydrogenase: PX52LOC_02715.
  L-Rhamnose <=> L-Rhamnulose (R02437, EC 5.3.1.14). Catalysed by L-rhamnose isomerase: rhaA (PX52LOC_01885).
  L-Rhamnulose <=> L-Rhamnulose 1-phosphate. ATP + L-Rhamnulose <=> ADP + L-Rhamnulose 1-phosphate (R03014, EC 2.7.1.5). Catalysed by rhamnulokinase: glpK_1 (PX52LOC_01889).
  2-Dehydro-3-deoxy-L-rhamnonate <=> 2,4-Diketo-3-deoxy-L-fuconate. 2-Dehydro-3-deoxy-L-rhamnonate + NAD+ <=> 2,4-Diketo-3-deoxy-L-fuconate + NADH + H+ (R11339, EC 1.1.1.401). Catalysed by 2-dehydro-3-deoxy-L-rhamnonate dehydrogenase (NAD+): PX52LOC_06167.
  epsilon-Caprolactone <=> 6-Hydroxyhexanoic acid. epsilon-Caprolactone + H2O <=> 6-Hydroxyhexanoic acid (R03751, EC 3.1.1.17). Catalysed by gluconolactonase: PX52LOC_00345, PX52LOC_02614, PX52LOC_02724, PX52LOC_04333.
  LL-2,6-Diaminoheptanedioate <=> meso-2,6-Diaminoheptanedioate (R02735, EC 5.1.1.7). Catalysed by diaminopimelate epimerase: PX52LOC_04191.
  meso-2,6-Diaminoheptanedioate <=> L-Lysine. meso-2,6-Diaminoheptanedioate <=> L-Lysine + CO2 (R00451, EC 4.1.1.20). Catalysed by diaminopimelate decarboxylase: PX52LOC_02930.
  2-Carboxy-2,5-dihydro-5-oxofuran-2-acetate <=> 2-Oxo-2,3-dihydrofuran-5-acetate. 2-Carboxy-2,5-dihydro-5-oxofuran-2-acetate <=> 2-Oxo-2,3-dihydrofuran-5-acetate + CO2 (R03470, EC 4.1.1.44). Catalysed by 4-carboxymuconolactone decarboxylase: PX52LOC_02094, PX52LOC_04122.
  D-Allose 6-phosphate <=> D-Allulose 6-phosphate (R09030, EC 5.3.1.6). Catalysed by ribose 5-phosphate isomerase B: rpiB.
  Geraniol <=> Geranial. Geraniol + NADP+ <=> Geranial + NADPH + H+ (R03581, EC 1.1.1.183). Catalysed by alcohol/geraniol dehydrogenase (NADP+): PX52LOC_02726.
  (2E)-5-Methylhexa-2,4-dienoyl-CoA <=> 3-Hydroxy-5-methylhex-4-enoyl-CoA. (2E)-5-Methylhexa-2,4-dienoyl-CoA + H2O <=> 3-Hydroxy-5-methylhex-4-enoyl-CoA (R08093, EC 4.2.1.17). Catalysed by 3-hydroxyacyl-CoA dehydrogenase / enoyl-CoA hydratase / 3-hydroxybutyryl-CoA epimerase: PX52LOC_02896.
  3-Hydroxy-5-methylhex-4-enoyl-CoA <=> 5-Methyl-3-oxo-4-hexenoyl-CoA. 3-Hydroxy-5-methylhex-4-enoyl-CoA + NAD+ <=> 5-Methyl-3-oxo-4-hexenoyl-CoA + NADH + H+ (R08094, EC 1.1.1.35). Catalysed by 3-hydroxyacyl-CoA dehydrogenase / enoyl-CoA hydratase / 3-hydroxybutyryl-CoA epimerase: PX52LOC_02896.
  2,3,4,5-Tetrahydrodipicolinate <=> (2S,4S)-4-Hydroxy-2,3,4,5-tetrahydrodipicolinate. 2,3,4,5-Tetrahydrodipicolinate + NAD+ + H2O <=> (2S,4S)-4-Hydroxy-2,3,4,5-tetrahydrodipicolinate + NADH + H+ (R04198, EC 1.17.1.8). Catalysed by 4-hydroxy-tetrahydrodipicolinate reductase: PX52LOC_00139.
  2,3,4,5-Tetrahydrodipicolinate <=> (2S,4S)-4-Hydroxy-2,3,4,5-tetrahydrodipicolinate. 2,3,4,5-Tetrahydrodipicolinate + NADP+ + H2O <=> (2S,4S)-4-Hydroxy-2,3,4,5-tetrahydrodipicolinate + NADPH + H+ (R04199, EC 1.17.1.8). Catalysed by 4-hydroxy-tetrahydrodipicolinate reductase: PX52LOC_00139.
  Protoanemonin <=> cis-Acetylacrylate. Protoanemonin + H2O <=> cis-Acetylacrylate (R05510, EC 3.1.1.45). Catalysed by carboxymethylenebutenolidase: PX52LOC_00276, PX52LOC_05930.
  N-Succinyl-LL-2,6-diaminoheptanedioate <=> N-Succinyl-2-L-amino-6-oxoheptanedioate. N-Succinyl-LL-2,6-diaminoheptanedioate + 2-Oxoglutarate <=> N-Succinyl-2-L-amino-6-oxoheptanedioate + L-Glutamate (R04475, EC 2.6.1.17). Catalysed by acetylornithine/N-succinyldiaminopimelate aminotransferase: PX52LOC_03529.
  cis-4-Carboxymethylenebut-2-en-4-olide <=> 2-Maleylacetate. cis-4-Carboxymethylenebut-2-en-4-olide + H2O <=> 2-Maleylacetate (R03893, EC 3.1.1.45). Catalysed by carboxymethylenebutenolidase: PX52LOC_00276, PX52LOC_05930.
  3-Sulfocatechol <=> 2-Hydroxymuconate. 3-Sulfocatechol + Oxygen + H2O <=> 2-Hydroxymuconate + Sulfite (R07795, EC 1.13.11.2). Catalysed by catechol 2,3-dioxygenase: PX52LOC_03366.
  Ethanol <=> Acetaldehyde. Ethanol + 2 Ferricytochrome c <=> 2 Ferrocytochrome c + Acetaldehyde + 2 H+ (R05198, EC 1.1.2.8). Catalysed by alcohol dehydrogenase (cytochrome c): PX52LOC_05168.
  2-Chloroethanol <=> Chloroacetaldehyde. 2-Chloroethanol + 2 Ferricytochrome c <=> Chloroacetaldehyde + 2 Ferrocytochrome c + 2 H+ (R05285, EC 1.1.2.8). Catalysed by alcohol dehydrogenase (cytochrome c): PX52LOC_05168.
  Chloroacetaldehyde <=> Chloroacetic acid. Chloroacetaldehyde + NAD+ + H2O <=> Chloroacetic acid + NADH + H+ (R05286, EC 1.2.1.3). Catalysed by aldehyde dehydrogenase (NAD+): PX52LOC_01340.
  Chloroacetic acid <=> Glycolate. Chloroacetic acid + H2O <=> Glycolate + Hydrochloric acid (R05287, EC 3.8.1.2). Catalysed by 2-haloacid dehalogenase: PX52LOC_04811, PX52LOC_05938.
  trans-3-Chloro-2-propene-1-ol <=> trans-3-Chloroallyl aldehyde. trans-3-Chloro-2-propene-1-ol + NAD+ <=> trans-3-Chloroallyl aldehyde + NADH + H+ (R05233, EC 1.1.1.1). Catalysed by alcohol dehydrogenase: PX52LOC_01574.
  trans-3-Chloroallyl aldehyde <=> trans-3-Chloroacrylic acid. trans-3-Chloroallyl aldehyde + H2O <=> trans-3-Chloroacrylic acid + 2 H+ (R05237, EC 1.2.1.3). Catalysed by aldehyde dehydrogenase (NAD+): PX52LOC_01340.
  cis-3-Chloro-2-propene-1-ol <=> cis-3-Chloroallyl aldehyde. cis-3-Chloro-2-propene-1-ol + NAD+ <=> cis-3-Chloroallyl aldehyde + NADH + H+ (R05234, EC 1.1.1.1). Catalysed by alcohol dehydrogenase: PX52LOC_01574.
  cis-3-Chloroallyl aldehyde <=> cis-3-Chloroacrylic acid. cis-3-Chloroallyl aldehyde + H2O <=> cis-3-Chloroacrylic acid + 2 H+ (R05238, EC 1.2.1.3). Catalysed by aldehyde dehydrogenase (NAD+): PX52LOC_01340.
  3-Vinylcatechol <=> 2-Hydroxy-6-oxoocta-2,4,7-trienoate. 3-Vinylcatechol + Oxygen <=> 2-Hydroxy-6-oxoocta-2,4,7-trienoate (R05404, EC 1.13.11.2). Catalysed by catechol 2,3-dioxygenase: PX52LOC_03366.
  4-Chlorocatechol <=> 5-Chloro-2-hydroxymuconic semialdehyde. 4-Chlorocatechol + Oxygen <=> 5-Chloro-2-hydroxymuconic semialdehyde (R05406, EC 1.13.11.2). Catalysed by catechol 2,3-dioxygenase: PX52LOC_03366.
  cis-2-Chloro-4-carboxymethylenebut-2-en-1,4-olide <=> 2-Chloromaleylacetate. cis-2-Chloro-4-carboxymethylenebut-2-en-1,4-olide + H2O <=> 2-Chloromaleylacetate (R05511, EC 3.1.1.45). Catalysed by carboxymethylenebutenolidase: PX52LOC_00276, PX52LOC_05930.
  trans-4-Carboxymethylenebut-2-en-4-olide <=> 2-Maleylacetate. trans-4-Carboxymethylenebut-2-en-4-olide + H2O <=> 2-Maleylacetate (R06838, EC 3.1.1.45). Catalysed by carboxymethylenebutenolidase: PX52LOC_00276, PX52LOC_05930.
  2,5-Dichloro-carboxymethylenebut-2-en-4-olide <=> 2,5-Dichloro-4-oxohex-2-enedioate. 2,5-Dichloro-carboxymethylenebut-2-en-4-olide + H2O <=> 2,5-Dichloro-4-oxohex-2-enedioate (R06835, EC 3.1.1.45). Catalysed by carboxymethylenebutenolidase: PX52LOC_00276, PX52LOC_05930.
  1-Hydroxymethylnaphthalene <=> 1-Naphthaldehyde. 1-Hydroxymethylnaphthalene + NAD+ <=> 1-Naphthaldehyde + NADH + H+ (R06917, EC 1.1.1.1). Catalysed by alcohol dehydrogenase: PX52LOC_01574.
  (2-Naphthyl)methanol <=> 2-Naphthaldehyde. (2-Naphthyl)methanol + NAD+ <=> 2-Naphthaldehyde + NADH + H+ (R06927, EC 1.1.1.1). Catalysed by alcohol dehydrogenase: PX52LOC_01574.
  2-Phenylacetamide <=> Phenylacetic acid. 2-Phenylacetamide + H2O <=> Phenylacetic acid + Ammonia (R02540, EC 3.5.1.4). Catalysed by amidase: PX52LOC_00561.
  Phenylacetonitrile <=> Phenylacetic acid. Phenylacetonitrile + 2 H2O <=> Phenylacetic acid + Ammonia (R07855, EC 3.5.5.1). Catalysed by nitrilase: PX52LOC_03589, PX52LOC_04805.
  Benzonitrile <=> Benzoate. Benzonitrile + 2 H2O <=> Benzoate + Ammonia (R05591, EC 3.5.5.1). Catalysed by nitrilase: PX52LOC_03589, PX52LOC_04805.
  Benzamide <=> Benzoate. Benzamide + H2O <=> Benzoate + Ammonia (R05590, EC 3.5.1.4). Catalysed by amidase: PX52LOC_00561.
  Trinitrotoluene <=> 4-Hydroxylamino-2,6-dinitrotoluene. Trinitrotoluene + 2 NADPH + 2 H+ <=> 4-Hydroxylamino-2,6-dinitrotoluene + 2 NADP+ + H2O (R08014, EC 1.-.-.-). Catalysed by N-ethylmaleimide reductase: PX52LOC_04826.
  2,4-Diamino-6-nitrotoluene <=> 2,4-Diamino-6-hydroxylaminotoluene (R08034, EC 1.2.7.1). Catalysed by pyruvate ferredoxin oxidoreductase gamma subunit: PX52LOC_02380.
  Trinitrotoluene <=> 4-Hydroxylamino-2,6-dinitrotoluene. Trinitrotoluene + 2 NADH + 2 H+ <=> 4-Hydroxylamino-2,6-dinitrotoluene + 2 NAD+ + H2O (R08017, EC 1.-.-.-). Catalysed by N-ethylmaleimide reductase: PX52LOC_04826.
  Trinitrotoluene <=> 2-Hydroxylamino-4,6-dinitrotoluene. Trinitrotoluene + 2 NADH + 2 H+ <=> 2-Hydroxylamino-4,6-dinitrotoluene + 2 NAD+ + H2O (R08042, EC 1.-.-.-). Catalysed by N-ethylmaleimide reductase: PX52LOC_04826.
  Nerol <=> cis-Citral. Nerol + NADP+ <=> cis-Citral + NADPH + H+ (R08083, EC 1.1.1.183). Catalysed by alcohol/geraniol dehydrogenase (NADP+): PX52LOC_02726.
  5-Fluoromuconolactone <=> 2-Maleylacetate. 5-Fluoromuconolactone + H2O <=> 2-Maleylacetate + Hydrofluoric acid (R08120, EC 3.1.1.45). Catalysed by carboxymethylenebutenolidase: PX52LOC_00276, PX52LOC_05930.
  4-Fluoromuconolactone <=> 2-Maleylacetate. 4-Fluoromuconolactone + H2O <=> 2-Maleylacetate + Hydrofluoric acid (R08121, EC 3.1.1.45). Catalysed by carboxymethylenebutenolidase: PX52LOC_00276, PX52LOC_05930.
  L-Fucono-1,5-lactone <=> L-Fuconate. L-Fucono-1,5-lactone + H2O <=> L-Fuconate (R10689, EC 3.1.1.120). Catalysed by L-fucono-1,5-lactonase: PX52LOC_01368.
  2,3,5-Trichlorodienelactone <=> 2,3,5-Trichloromaleylacetate. 2,3,5-Trichlorodienelactone + H2O <=> 2,3,5-Trichloromaleylacetate (R09136, EC 3.1.1.45). Catalysed by carboxymethylenebutenolidase: PX52LOC_00276, PX52LOC_05930.
  3-Chloro-2-methyldienelactone <=> 3-Chloro-2-methylmaleylacetate. 3-Chloro-2-methyldienelactone + H2O <=> 3-Chloro-2-methylmaleylacetate (R09220, EC 3.1.1.45). Catalysed by carboxymethylenebutenolidase: PX52LOC_00276, PX52LOC_05930.
  2-Chloro-5-methyl-cis-dienelactone <=> 2-Chloro-5-methylmaleylacetate. 2-Chloro-5-methyl-cis-dienelactone + H2O <=> 2-Chloro-5-methylmaleylacetate (R09222, EC 3.1.1.45). Catalysed by carboxymethylenebutenolidase: PX52LOC_00276, PX52LOC_05930.
  1D-chiro-Inositol <=> 1-Keto-D-chiro-inositol. 1D-chiro-Inositol + NAD+ <=> 1-Keto-D-chiro-inositol + NADH + H+ (R09951, EC 1.1.1.369). Catalysed by myo-inositol 2-dehydrogenase / D-chiro-inositol 1-dehydrogenase: PX52LOC_05497, PX52LOC_06607.
  1-Keto-D-chiro-inositol <=> 2,4,6/3,5-Pentahydroxycyclohexanone (R09952, EC 5.3.99.11). Catalysed by 2-keto-myo-inositol isomerase: PX52LOC_01491, PX52LOC_02919.
  Methanesulfonic acid <=> Sulfite. Methanesulfonic acid + Reduced FMN + Oxygen <=> FMN + Sulfite + H2O + Formaldehyde (R10206, EC 1.14.14.34, 1.14.14.5). Catalysed by alkanesulfonate monooxygenase: ssuD (PX52LOC_03284).

## Other genes on the map
  PX52LOC_08259: ferredoxin [K04755]
  PX52LOC_00668: LLM class flavin-dependent oxidoreductase [K17228; EC 1.14.14.35]
  PX52LOC_08197: cupin [K26933; EC 4.2.99.25]

Name of this pathway: Microbial metabolism in diverse environments - Limnoglobus roseus
KEGG pathway lrs01120

## Modules complete in this genome
  Pentose phosphate pathway (Pentose phosphate cycle) (M00004)
  Pentose phosphate pathway, oxidative phase, glucose-6P => ribulose-5P (M00006)
  Pentose phosphate pathway, non-oxidative phase, fructose-6P => ribose-5P (M00007)
  Assimilatory sulfate reduction, sulfate => H2S (M00176)
  Assimilatory nitrate reduction, nitrate => ammonia (M00531)
  CAM (Crassulacean acid metabolism), dark (M00168)
